A KEGG organism pathway
Organism: Salmonella enterica subsp. enterica serovar Thompson (Prokaryotes > Bacteria > Enterobacteria > Salmonella) (part 7 of 10)
Genes are placed on KEGG's reference pathway by orthology. The organism may not use every step.

## Further reactions
  2-Oxoadipate <=> Glutaryl-CoA. 2-Oxoadipate + CoA + NAD+ <=> Glutaryl-CoA + CO2 + NADH + H+ (R01933, EC 1.2.1.-). Catalysed by dihydrolipoyl dehydrogenase: IA1_00785; 2-oxoglutarate dehydrogenase E2 component (dihydrolipoamide succinyltransferase): IA1_03750.
  Malonyl-[acyl-carrier protein] + Hexadecanoyl-[acp] <=> 3-Oxostearoyl-[acp]. Hexadecanoyl-[acp] + Malonyl-[acyl-carrier protein] <=> 3-Oxostearoyl-[acp] + Acyl-carrier protein + CO2 (R07762, EC 2.3.1.179, 2.3.1.41). Catalysed by 3-oxoacyl-[acyl-carrier-protein] synthase I: IA1_11865; 3-oxoacyl-[acyl-carrier-protein] synthase II: IA1_05900.
  3-Oxostearoyl-[acp] <=> (3R)-3-Hydroxyoctadecanoyl-[acyl-carrier protein]. 3-Oxostearoyl-[acp] + NADPH + H+ <=> (3R)-3-Hydroxyoctadecanoyl-[acyl-carrier protein] + NADP+ (R07763, EC 1.1.1.100). Catalysed by 3-oxoacyl-[acyl-carrier protein] reductase: fabG.
  (3R)-3-Hydroxyoctadecanoyl-[acyl-carrier protein] <=> (2E)-Octadecenoyl-[acp]. (3R)-3-Hydroxyoctadecanoyl-[acyl-carrier protein] <=> (2E)-Octadecenoyl-[acp] + H2O (R07764, EC 2.3.1.-, 4.2.1.-). Catalysed by 3-hydroxyacyl-[acyl-carrier-protein] dehydratase: IA1_01225.
  (2E)-Octadecenoyl-[acp] <=> Octadecanoyl-[acyl-carrier protein]. (2E)-Octadecenoyl-[acp] + NADH + H+ <=> Octadecanoyl-[acyl-carrier protein] + NAD+ (R07765, EC 1.3.1.9). Catalysed by enoyl-[acyl-carrier protein] reductase I: IA1_08425.
  Octanoic acid <=> [Lipoyl-carrier protein E2]-N6-octanoyl-L-lysine. ATP + Octanoic acid + Lipoyl-carrier protein E2 <=> [Lipoyl-carrier protein E2]-N6-octanoyl-L-lysine + AMP + Diphosphate (R12429, EC 6.3.1.20). Catalysed by lipoate---protein ligase: lplA (IA1_22355).
  Retinol <=> Retinal. Retinol + NAD+ <=> Retinal + NADH + H+ (R02124, EC 1.1.1.1). Catalysed by alcohol dehydrogenase: IA1_19670; S-(hydroxymethyl)glutathione dehydrogenase / alcohol dehydrogenase: IA1_08060; alcohol dehydrogenase, propanol-preferring: adhP (IA1_07755).
  CoA <=> Acyl-carrier protein. CoA + Apo-[acyl-carrier protein] <=> Adenosine 3',5'-bisphosphate + Acyl-carrier protein (R01625, EC 2.7.8.7, 2.7.8.-). Catalysed by holo-[acyl-carrier protein] synthase: acpS (IA1_12880); enterobactin synthetase component D / holo-[acyl-carrier protein] synthase: IA1_03065; 4'-phosphopantetheinyl transferase: IA1_17380.
  Acyl-carrier protein <=> Pantetheine 4'-phosphate. Acyl-carrier protein + H2O <=> Pantetheine 4'-phosphate + Apo-[acyl-carrier protein] (R01623, EC 3.1.4.14). Catalysed by acyl carrier protein phosphodiesterase: IA1_02160.
  Pantetheine 4'-phosphate <=> Dephospho-CoA. Dephospho-CoA + H2O <=> Pantetheine 4'-phosphate + AMP (R03036, EC 3.6.1.9). Catalysed by nucleoside triphosphate diphosphatase: mazG (IA1_14165).
  Acetoacetyl-CoA <=> Acetoacetate. Acetoacetyl-CoA + Acetate <=> Acetoacetate + Acetyl-CoA (R01359, EC 2.8.3.8). Catalysed by acetate CoA-transferase: IA1_06695.
  (S)-3-Hydroxybutanoyl-CoA <=> (R)-3-Hydroxybutanoyl-CoA (R03276, EC 5.1.2.3). Catalysed by 3-hydroxyacyl-CoA dehydrogenase / enoyl-CoA hydratase / 3-hydroxybutyryl-CoA epimerase: fadJ; 3-hydroxyacyl-CoA dehydrogenase / enoyl-CoA hydratase / 3-hydroxybutyryl-CoA epimerase / enoyl-CoA isomerase: fadB.
  3-Oxopropanoate <=> beta-Alanine. beta-Alanine + 2-Oxoglutarate <=> 3-Oxopropanoate + L-Glutamate (R00908, EC 2.6.1.19). Catalysed by 4-aminobutyrate aminotransferase / (S)-3-amino-2-methylpropionate transaminase / 5-aminovalerate transaminase: IA1_13330.
  Propanoyl-CoA <=> Propanoyl phosphate. Propanoyl-CoA + Orthophosphate <=> Propanoyl phosphate + CoA (R00921, EC 2.3.1.222, 2.3.1.8). Catalysed by phosphate acetyltransferase: IA1_11650; phosphate propanoyltransferase: IA1_10215.
  Propanoyl-CoA <=> 2-Methylacetoacetyl-CoA. Propanoyl-CoA + Acetyl-CoA <=> CoA + 2-Methylacetoacetyl-CoA (R00927, EC 2.3.1.16). Catalysed by acetyl-CoA acyltransferase: fadA.
  2,5-Dichloro-4-oxohex-2-enedioate <=> 2,5-Dichloro-carboxymethylenebut-2-en-4-olide. 2,5-Dichloro-carboxymethylenebut-2-en-4-olide + H2O <=> 2,5-Dichloro-4-oxohex-2-enedioate (R06835, EC 3.1.1.45). Catalysed by carboxymethylenebutenolidase: IA1_19280.
  Fumarate <=> L-Aspartate. L-Aspartate <=> Fumarate + Ammonia (R00490, EC 4.3.1.1). Catalysed by aspartate ammonia-lyase: aspA (IA1_21085).
  L-Glutamate <=> L-Glutamine. L-Glutamine + H2O <=> L-Glutamate + Ammonia (R00256, EC 3.5.1.2, 6.3.5.5). Catalysed by glutaminase: IA1_07550; carbamoyl-phosphate synthase large subunit: carB; carbamoyl-phosphate synthase small subunit: IA1_00335.
  2-Oxoglutaramate <=> 2-Oxoglutarate. 2-Oxoglutaramate + H2O <=> 2-Oxoglutarate + Ammonia (R00269, EC 3.5.1.3). Catalysed by omega-amidase: IA1_01680.
  L-Glutamate <=> D-Glutamate (R00260, EC 5.1.1.3). Catalysed by glutamate racemase: IA1_20100.
  2-Oxoglutarate <=> L-Glutamate. 2 L-Glutamate + NADP+ <=> L-Glutamine + 2-Oxoglutarate + NADPH + H+ (R00114, EC 1.4.1.13). Catalysed by glutamate synthase (NADPH) large chain: gltB; glutamate synthase (NADPH) small chain: IA1_16135.
  L-Glutamate <=> (S)-1-Pyrroline-5-carboxylate. (S)-1-Pyrroline-5-carboxylate + NAD+ + 2 H2O <=> L-Glutamate + NADH + H+ (R00707, EC 1.2.1.88). Catalysed by RHH-type transcriptional regulator, proline utilization regulon repressor / proline dehydrogenase / delta 1-pyrroline-5-carboxylate dehydrogenase: putA.
  2-Oxoglutarate <=> L-Glutamate. L-Glutamate + NAD+ + H2O <=> 2-Oxoglutarate + Ammonia + NADH + H+ (R00243, EC 1.4.1.3). Catalysed by glutamate dehydrogenase (NAD(P)+): IA1_08910.
  Glyoxylate <=> 2-Hydroxy-3-oxopropanoate. 2 Glyoxylate <=> 2-Hydroxy-3-oxopropanoate + CO2 (R00013, EC 4.1.1.47). Catalysed by tartronate-semialdehyde synthase: IA1_02735.
  2-Hydroxy-3-oxopropanoate <=> 2-Dehydro-3-deoxy-D-glucarate. 2-Hydroxy-3-oxopropanoate + Pyruvate <=> 2-Dehydro-3-deoxy-D-glucarate (R03277, EC 4.1.2.20). Catalysed by 2-dehydro-3-deoxyglucarate aldolase: IA1_15720.
  Glyoxylate <=> Glycolate. Glycolate + NADP+ <=> Glyoxylate + NADPH + H+ (R00465, EC 1.1.1.79). Catalysed by glyoxylate/hydroxypyruvate/2-ketogluconate reductase: IA1_17700; glyoxylate/hydroxypyruvate reductase: ghrA.
  (4R)-4-Hydroxy-2-oxoglutarate <=> L-erythro-4-Hydroxyglutamate. L-erythro-4-Hydroxyglutamate + 2-Oxoglutarate <=> (4R)-4-Hydroxy-2-oxoglutarate + L-Glutamate (R05052, EC 2.6.1.1). Catalysed by aspartate aminotransferase: IA1_04860.
  L-erythro-4-Hydroxyglutamate <=> L-1-Pyrroline-3-hydroxy-5-carboxylate. L-1-Pyrroline-3-hydroxy-5-carboxylate + NAD+ + 2 H2O <=> L-erythro-4-Hydroxyglutamate + NADH + H+ (R04444, EC 1.2.1.88). Catalysed by RHH-type transcriptional regulator, proline utilization regulon repressor / proline dehydrogenase / delta 1-pyrroline-5-carboxylate dehydrogenase: putA.
  L-erythro-4-Hydroxyglutamate <=> L-1-Pyrroline-3-hydroxy-5-carboxylate. L-1-Pyrroline-3-hydroxy-5-carboxylate + NADP+ + 2 H2O <=> L-erythro-4-Hydroxyglutamate + NADPH + H+ (R04445, EC 1.2.1.88). Catalysed by RHH-type transcriptional regulator, proline utilization regulon repressor / proline dehydrogenase / delta 1-pyrroline-5-carboxylate dehydrogenase: putA.
  L-erythro-4-Hydroxyglutamate <=> L-4-Hydroxyglutamate semialdehyde. L-erythro-4-Hydroxyglutamate + NADH + H+ <=> L-4-Hydroxyglutamate semialdehyde + NAD+ + H2O (R05051, EC 1.2.1.88). Catalysed by RHH-type transcriptional regulator, proline utilization regulon repressor / proline dehydrogenase / delta 1-pyrroline-5-carboxylate dehydrogenase: putA.
  Pyridoxine <=> Pyridoxine phosphate. ATP + Pyridoxine <=> ADP + Pyridoxine phosphate (R01909, EC 2.7.1.35). Catalysed by pyridoxine kinase: IA1_07155, pdxK (IA1_12165).
  Hydroxypyruvate <=> 2-Hydroxy-3-oxopropanoate (R01394, EC 5.3.1.22). Catalysed by hydroxypyruvate isomerase: IA1_02740.
  Glycine <=> L-2-Amino-3-oxobutanoic acid. Acetyl-CoA + Glycine <=> CoA + L-2-Amino-3-oxobutanoic acid (R00371, EC 2.3.1.29). Catalysed by glycine C-acetyltransferase: IA1_18030.
  Glycine <=> L-Threonine. L-Threonine <=> Glycine + Acetaldehyde (R00751, EC 4.1.2.48). Catalysed by threonine aldolase: IA1_04565.
  L-Threonine <=> L-2-Amino-3-oxobutanoic acid. L-Threonine + NAD+ <=> L-2-Amino-3-oxobutanoic acid + NADH + H+ (R01465, EC 1.1.1.103). Catalysed by threonine 3-dehydrogenase: tdh (IA1_18025).
  Ammonia <=> Hydroxylamine. Ammonia + NAD+ + H2O <=> Hydroxylamine + NADH + H+ (R00143, EC 1.7.99.1). Catalysed by hydroxylamine reductase: IA1_04580.
  Ammonia <=> Carbamoyl phosphate. ATP + Ammonia + HCO3- <=> ADP + Carbamoyl phosphate + H2O (R00150, EC 2.7.2.2). Catalysed by carbamate kinase: IA1_02805, IA1_21765.
  Carbamoyl phosphate + Oxamate <=> Oxalureate. Carbamoyl phosphate + Oxamate <=> Orthophosphate + Oxalureate (R02937, EC 2.1.3.5). Catalysed by oxamate carbamoyltransferase subunit AllF: IA1_02790.
  L-Aspartate <=> D-Aspartate (R00491, EC 5.1.1.13). Catalysed by aspartate racemase: IA1_22030.
  Pyruvate <=> (S)-Lactate. (S)-Lactate + 2 Ferricytochrome c <=> Pyruvate + 2 Ferrocytochrome c + 2 H+ (R00196, EC 1.1.2.3). Catalysed by L-lactate dehydrogenase (cytochrome): lldD (IA1_17955).
  Acetate <=> Acetyl adenylate. ATP + Acetate <=> Diphosphate + Acetyl adenylate (R00316, EC 6.2.1.1). Catalysed by acetyl-CoA synthetase: IA1_20815.
  Acetyl adenylate <=> Acetyl-CoA. Acetyl adenylate + CoA <=> AMP + Acetyl-CoA (R00236, EC 6.2.1.1). Catalysed by acetyl-CoA synthetase: IA1_20815.
  Acetaldehyde <=> Acetate. Acetaldehyde + NADP+ + H2O <=> Acetate + NADPH + H+ (R00711, EC 1.2.1.-). Catalysed by aldehyde dehydrogenase: IA1_17875.
  Acetaldehyde <=> Phosphonoacetaldehyde. Phosphonoacetaldehyde + H2O <=> Acetaldehyde + Orthophosphate (R00747, EC 3.11.1.1). Catalysed by phosphonoacetaldehyde hydrolase: IA1_02310.
  Acetyl phosphate <=> Acetate. Acetyl phosphate + H2O <=> Acetate + Orthophosphate (R00317, EC 3.6.1.7). Catalysed by acylphosphatase: IA1_05330.
  Pyruvate <=> Acetyl-CoA. Acetyl-CoA + Formate <=> CoA + Pyruvate (R00212, EC 2.3.1.54). Catalysed by formate C-acetyltransferase: IA1_04735, IA1_15680.
  Pyruvate <=> (R)-Lactate. (R)-Lactate + NAD+ <=> Pyruvate + NADH + H+ (R00704, EC 1.1.1.28). Catalysed by D-lactate dehydrogenase (quinone): IA1_10840; D-lactate dehydrogenase: IA1_08165.
  Pyruvate <=> L-Cysteine. L-Cysteine + H2O <=> Hydrogen sulfide + Pyruvate + Ammonia (R00782, EC 4.4.1.13). Catalysed by cysteine-S-conjugate beta-lyase: IA1_15270; cysteine-S-conjugate beta-lyase: IA1_07230, IA1_07705.
  L-Cystine <=> Thiocysteine. L-Cystine + H2O <=> Pyruvate + Ammonia + Thiocysteine (R02408, EC 4.4.1.13). Catalysed by cysteine-S-conjugate beta-lyase: IA1_15270; cysteine-S-conjugate beta-lyase: IA1_07230, IA1_07705.
  L-Cysteate <=> 3-Sulfopyruvate. L-Cysteate + 2-Oxoglutarate <=> 3-Sulfopyruvate + L-Glutamate (R02433, EC 2.6.1.1). Catalysed by aspartate aminotransferase: IA1_04860.
  D-Alanine <=> D-Alanyl-D-alanine. ATP + 2 D-Alanine <=> ADP + Orthophosphate + D-Alanyl-D-alanine (R01150, EC 6.3.2.4). Catalysed by D-alanine-D-alanine ligase: ddl (IA1_00655), IA1_02040.
  Pyruvate <=> Mercaptopyruvate. Mercaptopyruvate + Thioredoxin <=> Hydrogen sulfide + Pyruvate + Thioredoxin disulfide (R03105, EC 2.8.1.2). Catalysed by thiosulfate/3-mercaptopyruvate sulfurtransferase: IA1_12660.
  L-Cysteine <=> D-Cysteine (R00903, EC 5.1.1.10). Catalysed by amino-acid racemase: IA1_14520.
  D-Cysteine <=> Pyruvate. D-Cysteine + H2O <=> Hydrogen sulfide + Ammonia + Pyruvate (R01874, EC 4.4.1.15). Catalysed by D-cysteine desulfhydrase: IA1_09705.
  Pyruvate <=> Acetate. Pyruvate + Ubiquinone + H2O <=> Acetate + Ubiquinol + CO2 (R03145, EC 1.2.5.1). Catalysed by pyruvate dehydrogenase (quinone): IA1_04570.
  3-Sulfinylpyruvate <=> 3-Sulfino-L-alanine. 3-Sulfino-L-alanine + 2-Oxoglutarate <=> 3-Sulfinylpyruvate + L-Glutamate (R02619, EC 2.6.1.1). Catalysed by aspartate aminotransferase: IA1_04860.
  L-Cysteine + [Enzyme]-cysteine <=> [Enzyme]-S-sulfanylcysteine. [Enzyme]-cysteine + L-Cysteine <=> [Enzyme]-S-sulfanylcysteine + L-Alanine (R07460, EC 2.8.1.7). Catalysed by cysteine desulfurase: IA1_12715.
  Pyruvate <=> (R)-Lactate. (R)-Lactate + Quinone <=> Pyruvate + Hydroquinone (R11591, EC 1.1.5.12). Catalysed by D-lactate dehydrogenase (quinone): IA1_10840.
  Mercaptopyruvate <=> L-Cysteine. L-Cysteine + 2-Oxoglutarate <=> Mercaptopyruvate + Glutamate (R00896, EC 2.6.1.1). Catalysed by aspartate aminotransferase: IA1_04860.
  Methylglyoxal <=> Hydroxyacetone. Methylglyoxal + NADPH + H+ <=> Hydroxyacetone + NADP+ (R02528, EC 1.1.1.-). Catalysed by NADP-dependent alcohol dehydrogenase: IA1_15285.
  Phosphoenolpyruvate <=> Pyruvate. Nucleoside triphosphate + Pyruvate <=> NDP + Phosphoenolpyruvate (R02320, EC 2.7.1.40). Catalysed by pyruvate kinase: IA1_06795, IA1_09390.
  Oxaloacetate <=> L-Aspartate. L-Aspartate + H2O + Oxygen <=> Oxaloacetate + Ammonia + Hydrogen peroxide (R00357, EC 1.4.3.16). Catalysed by L-aspartate oxidase: IA1_12935.
  Oxaloacetate <=> Pyruvate. Oxaloacetate + 2 Sodium cation <=> Pyruvate + CO2 + 2 Sodium cation (R12212, EC 7.2.4.2). Catalysed by oxaloacetate decarboxylase (Na+ extruding) subunit alpha: IA1_00280, IA1_03905, IA1_16240; oxaloacetate decarboxylase (Na+ extruding) subunit gamma: IA1_00285, IA1_03900, IA1_16245; carboxybiotin decarboxylase: IA1_00275, IA1_03910, IA1_16235.
  L-Threonine <=> L-Threonine O-3-phosphate. L-Threonine + ATP <=> L-Threonine O-3-phosphate + ADP (R06531, EC 2.7.1.177). Catalysed by L-threonine kinase: IA1_10270.
  L-Threonine O-3-phosphate <=> D-1-Aminopropan-2-ol O-phosphate. L-Threonine O-3-phosphate <=> D-1-Aminopropan-2-ol O-phosphate + CO2 (R06530, EC 4.1.1.81). Catalysed by threonine-phosphate decarboxylase: IA1_03375.
  2-Oxoglutarate <=> Succinyl-CoA. 2-Oxoglutarate + CoA + NAD+ <=> Succinyl-CoA + CO2 + NADH + H+ (R08549, EC 1.2.1.105). Catalysed by 2-oxoglutarate dehydrogenase E1 component: IA1_03745; dihydrolipoyl dehydrogenase: IA1_00785; 2-oxoglutarate dehydrogenase E2 component (dihydrolipoamide succinyltransferase): IA1_03750.
  D-Glutamate <=> D-Glutamine. D-Glutamine + H2O <=> D-Glutamate + Ammonia (R01579, EC 3.5.1.2). Catalysed by glutaminase: IA1_07550.
  L-Glutamine <=> D-Glutamine (R00579, EC 5.1.1.10). Catalysed by amino-acid racemase: IA1_14520.
  (3S)-Citramalyl-CoA <=> Itaconyl-CoA. (3S)-Citramalyl-CoA <=> Itaconyl-CoA + H2O (R02491, EC 4.2.1.56). Catalysed by itaconyl-CoA hydratase: IA1_15055.
  Succinate semialdehyde <=> 2,4-Dihydroxyhept-2-enedioate. Succinate semialdehyde + Pyruvate <=> 2,4-Dihydroxyhept-2-enedioate (R01647, EC 4.1.2.52). Catalysed by 4-hydroxy-2-oxoheptanedioate aldolase: IA1_05445.
  4-Hydroxybutanoic acid <=> Succinate semialdehyde. 4-Hydroxybutanoic acid + NAD+ <=> Succinate semialdehyde + NADH + H+ (R01644, EC 1.1.1.61). Catalysed by 4-hydroxybutyrate dehydrogenase / sulfolactaldehyde 3-reductase: IA1_19550.
  2-Methylpropanoyl-CoA <=> 2-Methylprop-2-enoyl-CoA. 2-Methylpropanoyl-CoA + Acceptor <=> 2-Methylprop-2-enoyl-CoA + Reduced acceptor (R02661, EC 1.3.8.7). Catalysed by acyl-CoA dehydrogenase: IA1_04365.
  2-Methylprop-2-enoyl-CoA <=> (S)-3-Hydroxyisobutyryl-CoA. 2-Methylprop-2-enoyl-CoA + H2O <=> (S)-3-Hydroxyisobutyryl-CoA (R04224, EC 4.2.1.17). Catalysed by 3-hydroxyacyl-CoA dehydrogenase / enoyl-CoA hydratase / 3-hydroxybutyryl-CoA epimerase: fadJ; 3-hydroxyacyl-CoA dehydrogenase / enoyl-CoA hydratase / 3-hydroxybutyryl-CoA epimerase / enoyl-CoA isomerase: fadB.
  (S)-Methylmalonate semialdehyde <=> Propanoyl-CoA. (S)-Methylmalonate semialdehyde + CoA + NAD+ <=> Propanoyl-CoA + CO2 + NADH + H+ (R00935, EC 1.2.1.27). Catalysed by malonate-semialdehyde dehydrogenase (acetylating) / methylmalonate-semialdehyde dehydrogenase: IA1_21560.
  (S)-Methylmalonate semialdehyde <=> L-3-Aminoisobutanoate. L-3-Aminoisobutanoate + 2-Oxoglutarate <=> (S)-Methylmalonate semialdehyde + L-Glutamate (R04188, EC 2.6.1.22). Catalysed by 4-aminobutyrate aminotransferase / (S)-3-amino-2-methylpropionate transaminase / 5-aminovalerate transaminase: IA1_13330.
  (9Z,12Z,15Z)-Octadecatrienoic acid <=> Phosphatidylcholine. Phosphatidylcholine + H2O <=> 1-Acyl-sn-glycero-3-phosphocholine + (9Z,12Z,15Z)-Octadecatrienoic acid (R07859, EC 3.1.1.4). Catalysed by phospholipase A1/A2: IA1_19225.
  (9Z,12Z,15Z)-Octadecatrienoic acid <=> Phosphatidylcholine. Phosphatidylcholine + H2O <=> 2-Acyl-sn-glycero-3-phosphocholine + (9Z,12Z,15Z)-Octadecatrienoic acid (R07860, EC 3.1.1.32). Catalysed by phospholipase A1/A2: IA1_19225.
  D-Phenylalanine <=> Phenylpyruvate. D-Phenylalanine + H2O + Quinone <=> Phenylpyruvate + Ammonia + Hydroquinone (R01374, EC 1.4.5.1). Catalysed by D-amino-acid dehydrogenase: IA1_08950.
  Phenylacetic acid <=> Phenylacetaldehyde. Phenylacetaldehyde + NAD+ + H2O <=> Phenylacetic acid + NADH + H+ (R02536, EC 1.2.1.39). Catalysed by phenylacetaldehyde dehydrogenase: IA1_15105.
  2,5-Dihydroxybenzoate <=> Maleylpyruvate. 2,5-Dihydroxybenzoate + Oxygen <=> Maleylpyruvate (R02656, EC 1.13.11.4). Catalysed by gentisate 1,2-dioxygenase: IA1_10895.
  3-Fumarylpyruvate <=> Fumarate + Pyruvate. 3-Fumarylpyruvate + H2O <=> Fumarate + Pyruvate (R01085, EC 3.7.1.20). Catalysed by fumarylpyruvate hydrolase: IA1_10890.
  L-Phenylalanine <=> N-Acetyl-L-phenylalanine. Acetyl-CoA + L-Phenylalanine <=> CoA + N-Acetyl-L-phenylalanine (R00693, EC 2.3.1.53). Catalysed by L-phenylalanine/L-methionine N-acetyltransferase: IA1_17195.
  L-Phenylalanine <=> 2-Phenylacetamide. L-Phenylalanine + Oxygen <=> 2-Phenylacetamide + CO2 (R00698, EC 1.11.1.21). Catalysed by catalase-peroxidase: IA1_19985.
  4-Hydroxyphenylacetaldehyde <=> 4-Hydroxyphenylacetate. 4-Hydroxyphenylacetaldehyde + NAD+ + H2O <=> 4-Hydroxyphenylacetate + NADH + H+ (R02695, EC 1.2.1.39). Catalysed by phenylacetaldehyde dehydrogenase: IA1_15105.
  4-Hydroxyphenylacetate <=> 3,4-Dihydroxyphenylacetate. 4-Hydroxyphenylacetate + Oxygen + NADH + H+ <=> 3,4-Dihydroxyphenylacetate + NAD+ + H2O (R02698, EC 1.14.14.9). Catalysed by 4-hydroxyphenylacetate 3-monooxygenase: IA1_05410; flavin reductase (NADH): hpaC.
  Mandelonitrile <=> Prunasin. Prunasin + H2O <=> Mandelonitrile + D-Glucose (R02558, EC 3.2.1.21). Catalysed by beta-glucosidase: IA1_10835.
  Prunasin <=> Amygdalin. Prunasin + D-Glucose <=> Amygdalin + H2O (R02985, EC 3.2.1.21). Catalysed by beta-glucosidase: IA1_10835.
  Quercetin <=> Isoquercitrin. Isoquercitrin + H2O <=> Quercetin + beta-D-Glucose (R13065, EC 3.2.1.21). Catalysed by beta-glucosidase: IA1_10835.
  4-Coumaryl alcohol <=> p-Hydroxyphenyl lignin (R04007, EC 1.11.1.21). Catalysed by catalase-peroxidase: IA1_19985.
  Coniferyl alcohol <=> Guaiacyl lignin (R02596, EC 1.11.1.21). Catalysed by catalase-peroxidase: IA1_19985.
  Sinapyl alcohol <=> Syringyl lignin (R03919, EC 1.11.1.21). Catalysed by catalase-peroxidase: IA1_19985.
  Itaconate <=> Itaconyl-CoA. ATP + Itaconate + CoA <=> ADP + Orthophosphate + Itaconyl-CoA (R02404, EC 6.2.1.5). Catalysed by succinyl-CoA synthetase alpha subunit: IA1_03760; succinyl-CoA synthetase beta subunit: sucC.
  Itaconate <=> Itaconyl-CoA. Succinyl-CoA + Itaconate <=> Succinate + Itaconyl-CoA (R02407, EC 2.8.3.-). Catalysed by itaconate CoA-transferase: IA1_15050.
  Glycerone phosphate <=> Methylglyoxal. Glycerone phosphate <=> Methylglyoxal + Orthophosphate (R01016, EC 4.2.3.3). Catalysed by methylglyoxal synthase: mgsA (IA1_05295).
  2-Deoxy-5-keto-D-gluconic acid 6-phosphate <=> 2-Deoxy-5-keto-D-gluconic acid. 2-Deoxy-5-keto-D-gluconic acid + ATP <=> 2-Deoxy-5-keto-D-gluconic acid 6-phosphate + ADP (R05661, EC 2.7.1.92). Catalysed by 5-dehydro-2-deoxygluconokinase: IA1_21595.
  D-Ribulose 5-phosphate <=> D-Ribulose. ATP + D-Ribulose <=> ADP + D-Ribulose 5-phosphate (R01526, EC 2.7.1.16). Catalysed by L-ribulokinase: IA1_00515.
  GTP <=> GMP. GTP + H2O <=> GMP + Diphosphate (R00426, EC 3.6.1.9). Catalysed by nucleoside triphosphate diphosphatase: mazG.
  GTP <=> Guanosine 3'-diphosphate 5'-triphosphate. ATP + GTP <=> AMP + Guanosine 3'-diphosphate 5'-triphosphate (R00429, EC 2.7.6.5). Catalysed by GTP pyrophosphokinase: relA (IA1_14225); GTP diphosphokinase / guanosine-3',5'-bis(diphosphate) 3'-diphosphatase: IA1_18195.
  Guanosine 3'-diphosphate 5'-triphosphate <=> Guanosine 3',5'-bis(diphosphate). Guanosine 3'-diphosphate 5'-triphosphate + H2O <=> Guanosine 3',5'-bis(diphosphate) + Orthophosphate (R03409, EC 3.6.1.11, 3.6.1.40). Catalysed by exopolyphosphatase / guanosine-5'-triphosphate,3'-diphosphate pyrophosphatase: IA1_12505, IA1_19020.
  Guanosine 3',5'-bis(diphosphate) <=> GDP. Guanosine 3',5'-bis(diphosphate) + H2O <=> GDP + Diphosphate (R00336, EC 3.1.7.2). Catalysed by GTP diphosphokinase / guanosine-3',5'-bis(diphosphate) 3'-diphosphatase: IA1_18195.
  GDP <=> GTP. GTP + Pyruvate <=> GDP + Phosphoenolpyruvate (R00430, EC 2.7.1.40). Catalysed by pyruvate kinase: IA1_06795, IA1_09390.
  GTP <=> 3',5'-Cyclic GMP. GTP <=> 3',5'-Cyclic GMP + Diphosphate (R00434, EC 4.6.1.1). Catalysed by adenylate cyclase, class 1: cyaA (IA1_19150).
  GMP <=> Guanosine. ATP + Guanosine <=> ADP + GMP (R01228, EC 2.7.1.73). Catalysed by inosine kinase: IA1_02600.
  Guanine <=> GMP. GMP + Diphosphate <=> Guanine + 5-Phospho-alpha-D-ribose 1-diphosphate (R01229, EC 2.4.2.22, 2.4.2.8). Catalysed by hypoxanthine phosphoribosyltransferase: IA1_00905; xanthine phosphoribosyltransferase: IA1_01725.
  Xanthine <=> Xanthosine 5'-phosphate. Xanthosine 5'-phosphate + Diphosphate <=> Xanthine + 5-Phospho-alpha-D-ribose 1-diphosphate (R02142, EC 2.4.2.22, 2.4.2.8). Catalysed by hypoxanthine phosphoribosyltransferase: IA1_00905; xanthine phosphoribosyltransferase: IA1_01725.
  Xanthosine 5'-phosphate <=> Xanthosine. Xanthosine 5'-phosphate + H2O <=> Xanthosine + Orthophosphate (R02719, EC 3.1.3.5). Catalysed by 5'-nucleotidase: IA1_03535; 5'/3'-nucleotidase: surE; 5'-nucleotidase / UDP-sugar diphosphatase: ushA.
  Xanthosine <=> Xanthine. Xanthosine + Orthophosphate <=> Xanthine + alpha-D-Ribose 1-phosphate (R02297, EC 2.4.2.1). Catalysed by purine-nucleoside phosphorylase: IA1_12095; purine-nucleoside phosphorylase: deoD; purine/pyrimidine-nucleoside phosphorylase: IA1_02095.
  dGTP <=> dGMP. dGTP + H2O <=> dGMP + Diphosphate (R01855, EC 3.6.1.-). Catalysed by XTP/dITP diphosphohydrolase: IA1_14970.
  dGTP <=> Deoxyguanosine. dGTP + H2O <=> Deoxyguanosine + Triphosphate (R01856, EC 3.1.5.1). Catalysed by dGTPase: dgt (IA1_01130).
  Deoxyguanosine <=> dGMP. dGMP + H2O <=> Deoxyguanosine + Orthophosphate (R01968, EC 3.1.3.5, 3.1.3.89). Catalysed by 5'-nucleotidase: IA1_03535; 5'/3'-nucleotidase: surE; 5'-deoxynucleotidase: IA1_11620; 5'-nucleotidase / UDP-sugar diphosphatase: ushA.
  Deoxyguanosine <=> Guanine. Deoxyguanosine + Orthophosphate <=> Guanine + 2-Deoxy-D-ribose 1-phosphate (R01969, EC 2.4.2.1). Catalysed by purine-nucleoside phosphorylase: IA1_12095; purine-nucleoside phosphorylase: deoD.
  GTP <=> dGTP. GTP + Formate <=> dGTP + CO2 + H2O (R11633, EC 1.1.98.6). Catalysed by ribonucleoside-triphosphate reductase (formate): IA1_21705.
  Dihydrofolate <=> Folate. Dihydrofolate + NAD+ <=> Folate + NADH + H+ (R02235, EC 1.5.1.3). Catalysed by dihydrofolate reductase: folA.
  Folate <=> Tetrahydrofolate. Tetrahydrofolate + 2 NAD+ <=> Folate + 2 NADH + 2 H+ (R00937, EC 1.5.1.3). Catalysed by dihydrofolate reductase: folA.
  Tetrahydrofolate <=> 10-Formyltetrahydrofolate. 10-Formyltetrahydrofolate + H2O <=> Formate + Tetrahydrofolate (R00944, EC 3.5.1.10). Catalysed by formyltetrahydrofolate deformylase: IA1_08715.
  Folinic acid <=> 5,10-Methenyltetrahydrofolate. ATP + Folinic acid + H+ <=> ADP + Orthophosphate + 5,10-Methenyltetrahydrofolate (R02301, EC 6.3.3.2). Catalysed by 5-formyltetrahydrofolate cyclo-ligase: IA1_14760.
  Tetrahydrofolate <=> 10-Formyltetrahydrofolate. L-Methionyl-tRNA + 10-Formyltetrahydrofolate <=> Tetrahydrofolate + N-Formylmethionyl-tRNA (R03940, EC 2.1.2.9). Catalysed by methionyl-tRNA formyltransferase: fmt (IA1_16525).
  Tetrahydrofolate <=> 5,10-Methenyltetrahydrofolate. 5'-Phosphoribosylglycinamide + 5,10-Methenyltetrahydrofolate + H2O <=> 5'-Phosphoribosyl-N-formylglycinamide + Tetrahydrofolate (R04326, EC 2.1.2.2). Catalysed by phosphoribosylglycinamide formyltransferase 1: purN.
  Folate <=> Tetrahydrofolate. Tetrahydrofolate + 2 NADP+ <=> Folate + 2 NADPH + 2 H+ (R00940, EC 1.5.1.3). Catalysed by dihydrofolate reductase: folA.
  Dihydrofolate <=> Folate. Dihydrofolate + NADP+ <=> Folate + NADPH + H+ (R02236, EC 1.5.1.3). Catalysed by dihydrofolate reductase: folA.
  Hydrogen sulfide <=> Thiosulfate. Thiosulfate + Menaquinol <=> Sulfite + Hydrogen sulfide + Menaquinone (R10149, EC 1.8.5.5). Catalysed by thiosulfate reductase / polysulfide reductase chain A: IA1_10305; thiosulfate reductase electron transport protein: IA1_10300; thiosulfate reductase cytochrome b subunit: IA1_10295.
  Thiosulfate <=> Sulfite. Thiosulfate + Cyanide ion <=> Sulfite + Thiocyanate (R01931, EC 2.8.1.1). Catalysed by thiosulfate/3-mercaptopyruvate sulfurtransferase: IA1_12660; thiosulfate sulfurtransferase: IA1_17090; thiosulfate sulfurtransferase: IA1_08360.
  P1,P4-Bis(5'-adenosyl)tetraphosphate <=> ADP. P1,P4-Bis(5'-adenosyl)tetraphosphate + H2O <=> 2 ADP (R00125, EC 3.6.1.41). Catalysed by bis(5'-nucleosyl)-tetraphosphatase (symmetrical): apaH (IA1_00445).
  AMP <=> Adenine. AMP + H2O <=> Adenine + D-Ribose 5-phosphate (R00182, EC 3.2.2.4). Catalysed by AMP nucleosidase: IA1_09990; pyrimidine/purine-5'-nucleotide nucleosidase: IA1_14285.
  Adenosine <=> Adenine. Adenosine + Orthophosphate <=> Adenine + alpha-D-Ribose 1-phosphate (R01561, EC 2.4.2.1). Catalysed by purine-nucleoside phosphorylase: IA1_12095; purine-nucleoside phosphorylase: deoD; purine-nucleoside/S-methyl-5'-thioadenosine phosphorylase / adenosine deaminase: IA1_13035; purine/pyrimidine-nucleoside phosphorylase: IA1_02095.
  AMP <=> Adenine. AMP + Diphosphate <=> Adenine + 5-Phospho-alpha-D-ribose 1-diphosphate (R00190, EC 2.4.2.7). Catalysed by adenine phosphoribosyltransferase: IA1_02560.
  ATP <=> AMP. ATP + H2O <=> AMP + Diphosphate (R00087, EC 3.6.1.9). Catalysed by nucleoside triphosphate diphosphatase: mazG.
  ATP <=> 3',5'-Cyclic AMP. ATP <=> 3',5'-Cyclic AMP + Diphosphate (R00089, EC 4.6.1.1). Catalysed by adenylate cyclase, class 1: cyaA.
  3',5'-Cyclic AMP <=> AMP. 3',5'-Cyclic AMP + H2O <=> AMP (R00191, EC 3.1.4.53). Catalysed by 3',5'-cyclic-AMP phosphodiesterase: IA1_15385.
  dATP <=> dADP. dATP + Pyruvate <=> dADP + Phosphoenolpyruvate (R01138, EC 2.7.1.40). Catalysed by pyruvate kinase: IA1_06795, IA1_09390.
  dADP <=> dAMP. ATP + dAMP <=> ADP + dADP (R01547, EC 2.7.4.3). Catalysed by adenylate kinase: adk.
  dAMP <=> Deoxyadenosine. dAMP + H2O <=> Deoxyadenosine + Orthophosphate (R02088, EC 3.1.3.5, 3.1.3.89). Catalysed by 5'-nucleotidase: IA1_03535; 5'/3'-nucleotidase: surE; 5'-deoxynucleotidase: IA1_11620; 5'-nucleotidase / UDP-sugar diphosphatase: ushA.
  Deoxyadenosine <=> Deoxyinosine. Deoxyadenosine + H2O <=> Deoxyinosine + Ammonia (R02556, EC 3.5.4.4). Catalysed by adenosine deaminase: IA1_07225.

This pathway is Metabolic pathways - Salmonella enterica subsp. enterica serovar Thompson.
KEGG pathway sene01100
